# Cyanoamino acid metabolism - Hymenobacter sp. BT18
KEGG pathway hrs00460
Organism: Hymenobacter sp. BT18 (Prokaryotes > Bacteria > Bacteroidota > Hymenobacter)
The steps and any description are KEGG's general ones. This genome's genes are matched to them by orthology.
Class: Metabolism > Metabolism of other amino acids

Reactions:
  L-Asparagine => L-Aspartate. L-Asparagine + H2O <=> L-Aspartate + Ammonia (R00485, EC 3.5.1.1). Catalysed by L-asparaginase: HER32_17875; L-asparaginase / beta-aspartyl-peptidase: HER32_01220, HER32_01840, HER32_06460.
  3-Cyano-L-alanine => gamma-Glutamyl-beta-cyanoalanine. 3-Cyano-L-alanine + L-Glutamate <=> gamma-Glutamyl-beta-cyanoalanine + H2O (R03970, EC 2.3.2.2). Catalysed by gamma-glutamyltranspeptidase / glutathione hydrolase: ggt (HER32_03375).
  3-Aminopropiononitrile => gamma-Glutamyl-beta-aminopropiononitrile. 3-Aminopropiononitrile + L-Glutamate <=> gamma-Glutamyl-beta-aminopropiononitrile + H2O (R03971, EC 2.3.2.2). Catalysed by gamma-glutamyltranspeptidase / glutathione hydrolase: ggt.
  Dhurrin => (S)-4-Hydroxymandelonitrile. Dhurrin + H2O <=> (S)-4-Hydroxymandelonitrile + beta-D-Glucose (R10035, EC 3.2.1.21). Catalysed by beta-glucosidase: HER32_02190, HER32_02550, HER32_04965; beta-glucosidase: HER32_01780.
  Glycine <=> L-Serine. 5,10-Methylenetetrahydrofolate + Glycine + H2O <=> Tetrahydrofolate + L-Serine (R00945, EC 2.1.2.1). Catalysed by glycine hydroxymethyltransferase: HER32_10615.
  Prunasin => Mandelonitrile. Prunasin + H2O <=> Mandelonitrile + D-Glucose (R02558, EC 3.2.1.21). Catalysed by beta-glucosidase: HER32_02190, HER32_02550, HER32_04965; beta-glucosidase: HER32_01780.
  Amygdalin => Prunasin. Prunasin + D-Glucose <=> Amygdalin + H2O (R02985, EC 3.2.1.21). Catalysed by beta-glucosidase: HER32_02190, HER32_02550, HER32_04965; beta-glucosidase: HER32_01780.
  Lotaustralin => (2R)-2-Hydroxy-2-methylbutanenitrile. Lotaustralin + H2O <=> (2R)-2-Hydroxy-2-methylbutanenitrile + beta-D-Glucose (R10039, EC 3.2.1.21). Catalysed by beta-glucosidase: HER32_02190, HER32_02550, HER32_04965; beta-glucosidase: HER32_01780.
  Linamarin => Acetone cyanohydrin. Linamarin + H2O <=> Acetone cyanohydrin + beta-D-Glucose (R10040, EC 3.2.1.21). Catalysed by beta-glucosidase: HER32_02190, HER32_02550, HER32_04965; beta-glucosidase: HER32_01780.
